output_pathwaytools_ec042 (PaulineGHG/aucomana): citrate lyase activation
Organism: an organism or community that the file does not name
3 reactions and 3 genes.

1. 2-(5''-triphosphoribosyl)-3'-dephosphocoenzyme-A synthase (2.7.8.25-RXN)
   3'-dephospho-CoA + ATP -> 2'-(5''-triphospho-α-D-ribosyl)-3'-dephospho-CoA + adenine  (cytosol)
   Genes: EC042_0650

2. apo-citrate lyase phosphoribosyl-dephospho-CoA transferase (2.7.7.61-RXN)
   2'-(5''-triphospho-α-D-ribosyl)-3'-dephospho-CoA + an apo [citrate-lyase acyl-carrier protein] -> a holo [citrate lyase acyl-carrier protein] + diphosphate  (cytosol)
   Genes: EC042_0651

3. citrate (pro-3S)-lyase] ligase (CITC-RXN)
   a holo [citrate lyase acyl-carrier protein] + acetate + ATP -> AMP + an acetyl-holo [citrate lyase acyl-carrier protein] + diphosphate  (cytosol)
   Genes: EC042_0654